filtered-Reactions.tbl (DriesClose/Validation-PaRMMoSaHN): sedoheptulose bisphosphate bypass
Organism: an organism or community that the file does not name
4 reactions and 1 gene.

reaction | equation | compartment | EC | gene rule | PMID
rxn00786_c0: D-fructose-1,6-bisphosphate D-glyceraldehyde-3-phosphate-lyase (glycerone-phosphate-forming) | D-fructose-1,6-bisphosphate <-> Glycerone-phosphate + Glyceraldehyde3-phosphate | cytosol | 4.1.2.13, 4.1.2.7 | BCPNCO_04390 | -
rxn01334_c0: Sedoheptulose 1,7-bisphosphate D-glyceraldehyde-3-phosphate-lyase | Sedoheptulose 1,7-bisphosphate <-> Glycerone-phosphate + D-Erythrose4-phosphate | cytosol | 4.1.2.13, 4.1.2.7 | BCPNCO_04390 | -
rxn01870_c0: D-Fructose 1-phosphate D-glyceraldehyde-3-phosphate-lyase | D-fructose-1-phosphate <-> Glycerone-phosphate + D-Glyceraldehyde | cytosol | 4.1.2.13, 4.1.2.7 | BCPNCO_04390 | -
rxn15116_c0: beta-D-fructose-1,6-bisphosphate D-glyceraldehyde-3-phosphate-lyase (glycerone-phosphate-forming) | 1,6-di-O-phosphonato-beta-D-fructofuranose <-> Glycerone-phosphate + Glyceraldehyde3-phosphate | cytosol | 4.1.2.13, 4.1.2.7 | BCPNCO_04390 | -